Generated from BioCyc Pathway/Genome Database (SystemsBioinformatics/pub-data): genome-scale metabolic model of an organism or community that the file does not name
File PT1.mat in the GitHub repository SystemsBioinformatics/pub-data.

The model has 1706 reactions, 1803 metabolites and 681 genes. Metabolites by compartment: CCO-CYTOSOL 1616, CCO-IN 95, CCO-OUT 92.

Subsystems (reactions, genes):
- Reactions with no subsystem: 918, 364
- fatty acid beta-oxidation I: 35, 33
- tRNA charging: 20, 20
- fatty acid elongation -- saturated: 15, 15
- aerobic respiration I (cytochrome c): 12, 1
- peptidoglycan maturation (meso-diaminopimelate containing): 11, 3
- L-histidine biosynthesis: 11, 11
- 4-oxopentanoate degradation: 10, 5
- crotonate fermentation (to acetate and cyclohexane carboxylate): 10, 0
- 4,5-dichlorocatechol degradation: 9, 1
- L-valine degradation I: 9, 15
- flavin biosynthesis I (bacteria and plants): 9, 6
- PWY-5137, FAO-PWY: 9, 8
- palmitoleate biosynthesis I (from (5Z)-dodec-5-enoate): 9, 13
- GLYCOLYSIS, GLUCONEO-PWY: 8, 7
- enterobactin biosynthesis: 8, 1
- phenylacetate degradation I (aerobic): 8, 18
- L-lysine biosynthesis I: 8, 11
- PWY-6387, PEPTIDOGLYCANSYN-PWY: 8, 7
- ubiquinol-8 biosynthesis (prokaryotic): 8, 4
- L-leucine degradation I: 7, 5
- L-isoleucine degradation I: 7, 16
- UTP and CTP dephosphorylation I: 7, 2
- chitin degradation II (Vibrio): 7, 1
- tRNA-uridine 2-thiolation and selenation (bacteria): 7, 1
- lipid IVA biosynthesis: 6, 6
- UDPNAGSYN-PWY, OANTIGEN-PWY: 6, 3
- 5-oxo-L-proline metabolism: 6, 1
- PWY-6163, ARO-PWY: 6, 5
- TRPSYN-PWY, COMPLETE-ARO-PWY: 6, 7
- ILEUSYN-PWY, PWY-3001, BRANCHED-CHAIN-AA-SYN-PWY: 6, 16
- stearate biosynthesis II (bacteria and plants): 6, 15
- pentose phosphate pathway (non-oxidative branch): 5, 4
- 5-aminoimidazole ribonucleotide biosynthesis II: 5, 5
- PWY-5188, PWY-5918: 5, 5
- biotin biosynthesis from 8-amino-7-oxononanoate I: 5, 2
- L-arginine degradation II (AST pathway): 5, 1
- LEUSYN-PWY, BRANCHED-CHAIN-AA-SYN-PWY: 5, 5
- IDNCAT-PWY, KETOGLUCONMET-PWY: 5, 1
- PWY-6892, THISYN-PWY: 5, 2
- pyruvate decarboxylation to acetyl CoA: 5, 7
- ppGpp biosynthesis: 5, 2
- ketogluconate metabolism: 5, 1
- ADP-L-glycero-beta-D-manno-heptose biosynthesis: 5, 3
- PYRIDOXSYN-PWY, PWY0-845: 5, 3
- selenate reduction: 5, 1
- PWY-6147, PWY-6612: 4, 2
- PWY-5667, PWY4FS-8: 4, 1
- 2-methylcitrate cycle I: 4, 3
- ARGSYNBSUB-PWY, GLUTORN-PWY, ARGSYN-PWY: 4, 6
- PWY-5177, PWY-7401: 4, 16
- D-arginine degradation: 4, 2
- pyrimidine deoxyribonucleotides de novo biosynthesis I: 4, 4
- PWY-5913, FERMENTATION-PWY: 4, 1
- siroheme biosynthesis: 4, 1
- queuosine biosynthesis: 4, 3
- glycolysis I (from glucose 6-phosphate): 4, 0
- DTDPRHAMSYN-PWY, OANTIGEN-PWY: 4, 3
- PANTO-PWY, PANTOSYN-PWY: 4, 4
- L-tyrosine degradation I: 4, 2
- COA-PWY, PANTOSYN-PWY: 4, 3
- PWY-6124, PWY-6123: 4, 3
- gondoate biosynthesis (anaerobic): 4, 10
- PWY-4984, ARGSYN-PWY, ARGSYNBSUB-PWY: 4, 2
- PLPSAL-PWY, PWY0-845: 4, 2
- mixed acid fermentation: 4, 1
- heme a biosynthesis: 4, 1
- beta-alanine biosynthesis II: 4, 0
- GDP-mannose biosynthesis: 4, 2
- UDP-alpha-D-glucose biosynthesis I: 4, 3
- acyl-CoA hydrolysis: 4, 2
- NADH repair: 4, 1
- GLYOXYLATE-BYPASS, PWY-5913, FERMENTATION-PWY, PWY-5690: 3, 4
- TCA cycle II (plants and fungi): 3, 7
- PWY-7197, PWY-7184: 3, 2
- lipoate salvage II: 3, 1
- inosine 5'-phosphate degradation: 3, 2
- PWY-7219, PWY-7229: 3, 3
- arsenic detoxification (yeast): 3, 1
- PROTOCATECHUATE-ORTHO-CLEAVAGE-PWY, PWY-5431: 3, 2
- CATECHOL-ORTHO-CLEAVAGE-PWY, PWY-5431, PWY-5417: 3, 1
- GLYCLEAV-PWY, 1CMET2-PWY: 3, 6
- SERSYN-PWY, SER-GLYSYN-PWY: 3, 3
- L-phenylalanine degradation I (aerobic): 3, 1
- PWY-5123, POLYISOPRENSYN-PWY: 3, 1
- methylglyoxal degradation I: 3, 2
- oleate beta-oxidation: 3, 16
- PWY-5084, PWY-5690: 3, 6
- PWY-5651, NADSYN-PWY: 3, 1
- L-cysteine biosynthesis VII (from S-sulfo-L-cysteine): 3, 1
- PWY-5901, ENTBACSYN-PWY: 3, 2
- PWY-7221, PWY-7228: 3, 3
- VALSYN-PWY, BRANCHED-CHAIN-AA-SYN-PWY: 3, 12
- preQ0 biosynthesis: 3, 3
- L-serine degradation: 3, 2
- biotin-carboxyl carrier protein assembly: 3, 4
- N10-formyl-tetrahydrofolate biosynthesis: 3, 1
- NAD salvage pathway I (PNC VI cycle): 3, 1
- MANNCAT-PWY, PWY-5659: 3, 1
- allantoin degradation to ureidoglycolate II (ammonia producing): 3, 1
- NAD de novo biosynthesis I (from aspartate): 3, 1
- D-glucosaminate degradation: 3, 0
- pseudouridine degradation: 2, 3
- PWY0-1319, PWY4FS-7: 2, 1
- L-isoleucine biosynthesis V: 2, 5
- PWY-7185, PWY-7176, PWY-7208: 2, 1
- inosine-5'-phosphate biosynthesis I: 2, 2
- bis(guanylyl molybdenum cofactor) biosynthesis: 2, 1
- PWY-5653, NADSYN-PWY, PYRIDNUCSAL-PWY, PWY-7761, PYRIDNUCSYN-PWY: 2, 2
- HEME-BIOSYNTHESIS-II, PWY-5918, PWY0-1415: 2, 1
- PWY-6614, PWY-6612: 2, 2
- L-alanine biosynthesis I: 2, 2
- lipoate biosynthesis and incorporation III (Bacillus): 2, 1
- PWY-7227, PWY-7229: 2, 3
- CMP phosphorylation: 2, 2
- PWY-7226, PWY-7228: 2, 3
- PWY-7176, PWY-7208: 2, 3
- TRPCAT-PWY, PWY-5651, NADSYN-PWY: 2, 2
- glutathione-peroxide redox reactions: 2, 1
- glyoxylate cycle: 2, 2
- acyl carrier protein activation: 2, 1
- PROSYN-PWY, ARGININE-SYN4-PWY, PWY-3341, CITRULBIO-PWY: 2, 2
- glutaminyl-tRNAgln biosynthesis via transamidation: 2, 3
- acrylonitrile degradation I: 2, 10
- L-phenylalanine degradation II (anaerobic): 2, 2
- PWY-5344, HSERMETANA-PWY: 2, 1
- HOMOSERSYN-PWY, THRESYN-PWY, PWY-3001, DAPLYSINESYN-PWY: 2, 2
- PWY-5785, POLYISOPRENSYN-PWY: 2, 2
- myo-inositol biosynthesis: 2, 3
- citrate degradation: 2, 2
- DETOX1-PWY, DETOX1-PWY-1: 2, 4
- GLUT-REDOX-PWY, PWY-7870: 2, 0
- PWY-6164, ARO-PWY: 2, 2
- PWY-6890, THISYN-PWY: 2, 3
- glutathione biosynthesis: 2, 2
- ARGSYN-PWY, ARGSYNBSUB-PWY, PWY-4984: 2, 2
- lipoprotein posttranslational modification: 2, 1
- gluconeogenesis I: 2, 2
- (Kdo)2-lipid A biosynthesis I: 2, 1
- PWY-5667, PWY4FS-8, PWY0-1319, PWY4FS-7: 2, 2
- thioredoxin pathway: 2, 1
- heme b biosynthesis II (oxygen-independent): 2, 0
- phosphatidylethanolamine biosynthesis I: 2, 2
- PROSYN-PWY, PWY-3341, ARG-PRO-PWY: 2, 1
- HEME-BIOSYNTHESIS-II, PWY-5918, HEMESYN2-PWY, PWY0-1415: 2, 2
- formaldehyde oxidation VII (THF pathway): 2, 2
- fatty acid biosynthesis initiation II: 2, 4
- HOMOSER-THRESYN-PWY, THRESYN-PWY, PWY-3001: 2, 2
- fatty acid biosynthesis initiation I: 2, 4
- PWY-6543, PWY-6612: 2, 1
- FERMENTATION-PWY, PWY0-1312, ACETATEUTIL-PWY, PWY-5485: 2, 2
- S-adenosyl-L-methionine salvage I: 2, 0
- peptidoglycan biosynthesis I (meso-diaminopimelate containing): 2, 2
- NADPHOS-DEPHOS-PWY-1, NADPHOS-DEPHOS-PWY: 2, 1
- HOMOSERSYN-PWY, THRESYN-PWY, PWY-3001: 2, 1
- 1CMET2-PWY, PWY-1722, PWY-7909: 2, 2
- 8-amino-7-oxononanoate biosynthesis III: 2, 2
- PWY0-1313, ACETATEUTIL-PWY, PWY66-21: 1, 5
- PWY-5177, PWY-7401, PWY1-3: 1, 2
- pyruvate fermentation to lactate: 1, 1
- PWY0-1353, PWY-3781, PWY0-1329: 1, 3
- guanylyl molybdenum cofactor biosynthesis: 1, 2
- thiamine diphosphate biosynthesis II (Bacillus): 1, 1
- PWY-6894, THISYN-PWY: 1, 1
- lipoate biosynthesis and incorporation II: 1, 1
- lipoate salvage I: 1, 1
- PWY0-522, PWY-6984: 1, 1
- PPGPPMET-PWY, PWY-7221, PWY-7228: 1, 1
- PWY-5913, FERMENTATION-PWY, PWY-5690: 1, 1
- Exchange and demand reactions: 1, 0
- PROTOCATECHUATE-ORTHO-CLEAVAGE-PWY, CATECHOL-ORTHO-CLEAVAGE-PWY, PWY-5431, PWY-5417: 1, 1
- ethanol degradation II: 1, 2
- PWY4FS-7, PWY4FS-8: 1, 1
- arginine dependent acid resistance: 1, 1
- PWY-3161, PWY-5025: 1, 10
- PWY-6537, PWY-6536, PWY-6535, 4AMINOBUTMETAB-PWY: 1, 2
- PWY-7870, CYSTSYN-PWY: 1, 1
- PWY-5155, PANTOSYN-PWY: 1, 1
- O-antigen building blocks biosynthesis (E. coli): 1, 0
- L-citrulline degradation: 1, 0
- PWY-2361, PWY-5431, PWY-5417: 1, 4
- PWY-4261, PWY0-381: 1, 1
- L-arginine biosynthesis II (acetyl cycle): 1, 2
- GLUTAMINDEG-PWY, CITRULBIO-PWY, HISTSYN-PWY, ARGSYN-PWY, ARGSYNBSUB-PWY, PWY-7185, PWY-7176, PWY-7208, PWY-7221, PWY-7228, GLUTSYN-PWY, AMMASSIM-PWY, GLUTAMINEFUM-PWY: 1, 9
- GLUTSYNIII-PWY, PWY-5913, GLUTSYN-PWY, AMMASSIM-PWY, GLUTAMINEFUM-PWY: 1, 4
- GLUTSYN-PWY, AMMASSIM-PWY, GLUTAMINEFUM-PWY: 1, 2
- LEU-DEG2-PWY, ILEUDEG-PWY, VALDEG-PWY: 1, 4
- NAD phosphorylation and dephosphorylation: 1, 1
- phosphate acquisition: 1, 2
- indole-3-acetate biosynthesis IV (bacteria): 1, 0
- PHESYN, COMPLETE-ARO-PWY: 1, 1
- PWY66-21, FERMENTATION-PWY: 1, 1
- PWY-5783, POLYISOPRENSYN-PWY: 1, 1
- UDP-alpha-D-glucuronate biosynthesis (from UDP-glucose): 1, 1
- glutathione-glutaredoxin redox reactions: 1, 3
- PWY-5653, NADSYN-PWY, PYRIDNUCSYN-PWY: 1, 1
- glycine biosynthesis III: 1, 1
- GLNSYN-PWY, AMMASSIM-PWY: 1, 1
- adenosine nucleotides degradation III: 1, 1
- inosine-5'-phosphate biosynthesis II: 1, 2
- GLUTORN-PWY, ARGSYN-PWY: 1, 2
- ORN-AMINOPENTANOATE-CAT-PWY, ARG-GLU-PWY: 1, 2
- PWY-5108, ILEUDEG-PWY, ILEUSYN-PWY, PWY-3001, BRANCHED-CHAIN-AA-SYN-PWY: 1, 2
- ALANINE-VALINESYN-PWY, VALDEG-PWY, VALSYN-PWY, BRANCHED-CHAIN-AA-SYN-PWY: 1, 2
- L-tryptophan degradation I (via anthranilate): 1, 1
- LEU-DEG2-PWY, LEUSYN-PWY, BRANCHED-CHAIN-AA-SYN-PWY: 1, 2
- L-lysine degradation I: 1, 1
- CITRULLINE-DEG-PWY, ARGSYN-PWY, ARGSYNBSUB-PWY, PWY-4984, CITRULBIO-PWY: 1, 1
- PWY-6893, PWY-6894, THISYN-PWY: 1, 1
- formate oxidation to CO2: 1, 2
- PWY0-1264, PWY-4381: 1, 3
- PROUT-PWY, ARGASEDEG-PWY: 1, 2
- PROSYN-PWY, PROUT-PWY, PWY-3341, ARG-PRO-PWY, CITRULBIO-PWY: 1, 0
- ARGSYN-PWY, ARGSYNBSUB-PWY: 1, 2
- Kdo transfer to lipid IVA I: 1, 0
- L-glutamate degradation I: 1, 2
- GLYCOLYSIS, FERMENTATION-PWY: 1, 1
- PWY0-1353, PWY0-1334: 1, 7
- PWY-4081, DETOX1-PWY-1: 1, 1
- PWY0-1275, PWY-6987, PWY0-501: 1, 1
- lipoate biosynthesis and incorporation I: 1, 1
- ATP biosynthesis: 1, 0
- KDOSYN-PWY, PWY-7675: 1, 1
- PWY-2161, PWY-1722: 1, 0
- PWY-4261, PWY-6952, PWY0-381: 1, 0
- ASPARTATESYN-PWY, THRESYN-PWY, PWY-3001, ASPARTATE-DEG1-PWY, PWY-5913: 1, 1
- PLPSAL-PWY, PYRIDOXSYN-PWY, PWY0-845: 1, 1
- PWY-5485, FERMENTATION-PWY: 1, 0
- PWY-6535, 4AMINOBUTMETAB-PWY: 1, 3
- PYRIDNUCSAL-PWY, PWY-7761: 1, 1
- PWY-7686, GLUCONEO-PWY: 1, 1
- PWY-7183, PWY-7208: 1, 1
- taurine degradation IV: 1, 1
- partial TCA cycle (obligate autotrophs): 1, 0
- L-cysteine biosynthesis I: 1, 1
- urea degradation II: 1, 3
- PWY-3941, PWY-1781: 1, 1
- pyrimidine deoxyribonucleotide phosphorylation: 1, 1
- PWY-5659, GLYCOLYSIS, GLUCONEO-PWY, UDPNAGSYN-PWY, OANTIGEN-PWY: 1, 2
- TYRSYN, COMPLETE-ARO-PWY: 1, 1
- TYRSYN, PHESYN, COMPLETE-ARO-PWY: 1, 1
- PRPP biosynthesis: 1, 1
- METHIONINE-DEG1-PWY, PWY-5041, SAM-PWY, PWY-6151: 1, 1
- METHIONINE-DEG1-PWY, PWY-5041, PWY-6151: 1, 0
- METHIONINE-DEG1-PWY, PWY-5041: 1, 1
- PWY-7184, 1CMET2-PWY: 1, 1
- PWY0-1334, PWY-3781, PWY0-1335: 1, 13
- PWY-3941, PWY0-42: 1, 0
- PWY-7185, PWY-7184: 1, 0
- PWY0-1329, PWY0-1335, PWY0-1544: 1, 6
- PWY-5188, PWY-5918, TRNA-CHARGING-PWY: 1, 1
- GLYSYN-PWY, SER-GLYSYN-PWY, PWY-2161, 1CMET2-PWY: 1, 1
- indole-3-acetate biosynthesis III (bacteria): 1, 0
- TYRFUMCAT-PWY, PWY-5886, TYRSYN, COMPLETE-ARO-PWY: 1, 2
- ANAPHENOXI-PWY, PHESYN, COMPLETE-ARO-PWY: 1, 2
- PWY-6147, PWY-6612, PWY-6703: 1, 0
- beta-alanine degradation II: 1, 0
- polyhydroxybutanoate biosynthesis: 1, 2
- reactive oxygen species degradation: 1, 0
- NAD salvage pathway II (PNC IV cycle): 1, 0
- PWY-2361, PWY-5431, PWY-5417, PWY0-321: 1, 1
- PWY-5653, NADSYN-PWY: 1, 0
- PYRIDOXSYN-PWY, PWY0-845, PWY-6892, THISYN-PWY: 1, 1
- GLYOXYLATE-BYPASS, GLUCONEO-PWY, PWY-5913, FERMENTATION-PWY, PWY-5690: 1, 2
- PWY-6537, 4AMINOBUTMETAB-PWY: 1, 3
- PROUT-PWY, CITRULBIO-PWY: 1, 1
- proline to cytochrome bo oxidase electron transfer: 1, 1
- PWY-5695, PWY-7221, PWY-7228: 1, 1
- Kdo transfer to lipid IVA II: 1, 1
- PWY-5041, PWY-6151, HSERMETANA-PWY: 1, 2
- PWY-5913, PWY-5690: 1, 2
- PWY-5535, PWY-7401: 1, 1
- ARGININE-SYN4-PWY, PWY-3341, ARG-PRO-PWY, ARGASEDEG-PWY, CITRULBIO-PWY: 1, 1
- PWY-4984, ARG-PRO-PWY, ARG-GLU-PWY, ARGASEDEG-PWY, CITRULBIO-PWY: 1, 2
- PWY0-1021, PWY-6892, THISYN-PWY, PWY-7892: 1, 1
- [2Fe-2S] iron-sulfur cluster biosynthesis: 1, 1
- trehalose biosynthesis V: 1, 0